# De Novo Triacylglycerol Biosynthesis TG(22:0/13:0/a-13:0) (SMP0102465, PW103505)

Organism: Mus musculus
Category: Metabolic
Propagated by homology from PW036947

## Steps
1. NADH + Dihydroxyacetone phosphate + Hydrogen Ion => NAD + Glycerol 3-phosphate; catalysed by Glycerol-3-phosphate dehydrogenase [NAD(+)], cytoplasmic (Gpd1)
2. Docosanoyl-CoA + Glycerol 3-phosphate => Coenzyme A + LPA(22:0/0:0); catalysed by Glycerol-3-phosphate acyltransferase 1, mitochondrial (Gpam)
3. Transport: LPA(22:0/0:0) [Mitochondrial Outer Membrane] => LPA(22:0/0:0) [Endoplasmic Reticulum Membrane]
4. Tridecanoyl-CoA + LPA(22:0/0:0) => Coenzyme A + PA(22:0/13:0); catalysed by 1-acyl-sn-glycerol-3-phosphate acyltransferase beta (Agpat2)
5. PA(22:0/13:0) + Water => Phosphate + DG(22:0/13:0/0:0); catalysed by Phosphatidate phosphatase LPIN1 (Lpin1)
6. Anteisotridecanoyl-CoA + DG(22:0/13:0/0:0) => Coenzyme A + TG(22:0/13:0/a-13:0); catalysed by Diacylglycerol O-acyltransferase 1 (Dgat1)

## Linked pathways
Glycolysis via Dihydroxyacetone phosphate

## Proteins
Diacylglycerol O-acyltransferase 1 (Dgat1, Q9Z2A7); Glycerol-3-phosphate acyltransferase 1, mitochondrial (Gpam, Q61586); Phosphatidate phosphatase LPIN1 (Lpin1, Q91ZP3); 1-acyl-sn-glycerol-3-phosphate acyltransferase beta (Agpat2, Q8K3K7); Glycerol-3-phosphate dehydrogenase [NAD(+)], cytoplasmic (Gpd1, P13707)

## Metabolites
Anteisotridecanoyl-CoA; Coenzyme A; DG(22:0/13:0/0:0); Dihydroxyacetone phosphate; Docosanoyl-CoA; Glycerol 3-phosphate; Hydrogen Ion; LPA(22:0/0:0); NAD; NADH; PA(22:0/13:0); Phosphate; TG(22:0/13:0/a-13:0); Tridecanoyl-CoA; Water

## Summary
A triglyceride (TG, triacylglycerol, TAG, or triacylglyceride) is an ester derived from glycerol and three fatty acids. Triglycerides are the main constituents of body fat in humans and other animals, as well as vegetable fat. They are also present in the blood to enable the bidirectional transference of adipose fat and blood glucose from the liver, and are a major component of human skin oils (Wikipedia). De novo biosynthesis of triglycerides is also known as the phosphatidic acid pathway, and it is mainly associated with the liver and adipose tissue. All membrane-localized enzymes are coloured dark green in the image. First, dihydroxyacetone phosphate (or glycerone phosphate) from glycolysis is used by the cytosolic enzyme glycerol-3-phosphate dehydrogenase [NAD(+)] to synthesize sn-glycerol 3-phosphate. Second, the mitochondrial outer membrane enzyme glycerol-3-phosphate acyltransferase esterifies an acyl-group to the sn-1 position of sn-glycerol 3-phosphate to form 1-acyl-sn-glycerol 3-phosphate (lysophosphatidic acid or LPA). The next three steps are localized to the endoplasmic reticulum membrane. The enzyme 1-acyl-sn-glycerol-3-phosphate acyltransferase converts LPA into phosphatidic acid (1,2-diacyl-sn-glycerol 3-phosphate) by esterifying an acyl-group to the sn-2 position of the glycerol backbone. Next, magnesium-dependent phosphatidate phosphatase catalyzes the conversion of phosphatidic acid into diacylglycerol. Last, the enzyme diacylglycerol O-acyltransferase synthesizes triacylglycerol from diacylglycerol and a fatty acyl-CoA.

## References
PMID 8944226